Pathway: Microbial metabolism in diverse environments - Pseudonocardia sp. AL041005-10 (part 1 of 2)
KEGG pathway psea01120
Organism: Pseudonocardia sp. AL041005-10 (Prokaryotes > Bacteria > Actinomycetota > Pseudonocardia)
Derived from the reference map by orthology, which does not show that the pathway is active here.
Class: Pathway map

Ectoine biosynthesis, aspartate => ectoine (module M00033, complete in this genome):
Step 1: L-Aspartate <=> 4-Phospho-L-aspartate. ATP + L-Aspartate <=> ADP + 4-Phospho-L-aspartate (R00480, EC 2.7.2.4). Catalysed by aspartate kinase: WY02_18150.
Step 2: 4-Phospho-L-aspartate <=> L-Aspartate 4-semialdehyde. L-Aspartate 4-semialdehyde + Orthophosphate + NADP+ <=> 4-Phospho-L-aspartate + NADPH + H+ (R02291, EC 1.2.1.11). Catalysed by aspartate-semialdehyde dehydrogenase: WY02_18155.
Step 3: L-Aspartate 4-semialdehyde <=> L-2,4-Diaminobutanoate. L-Glutamate + L-Aspartate 4-semialdehyde <=> 2-Oxoglutarate + L-2,4-Diaminobutanoate (R06977, EC 2.6.1.76). Catalysed by diaminobutyrate-2-oxoglutarate transaminase: WY02_14020.
Step 4: L-2,4-Diaminobutanoate <=> N(gamma)-Acetyldiaminobutyrate. L-2,4-Diaminobutanoate + Acetyl-CoA <=> N(gamma)-Acetyldiaminobutyrate + CoA (R06978, EC 2.3.1.178). Catalysed by L-2,4-diaminobutyric acid acetyltransferase: WY02_14025.
Step 5: N(gamma)-Acetyldiaminobutyrate <=> Ectoine. N(gamma)-Acetyldiaminobutyrate <=> H2O + Ectoine (R06979, EC 4.2.1.108). Catalysed by L-ectoine synthase: ectC (WY02_14015).

Pentose phosphate pathway, non-oxidative phase, fructose-6P => ribose-5P (module M00007, complete in this genome):
Step 1: D-Fructose 6-phosphate + D-Glyceraldehyde 3-phosphate <=> D-Erythrose 4-phosphate + D-Xylulose 5-phosphate (R01067, EC 2.2.1.1). Catalysed by transketolase: WY02_03325, WY02_21655, WY02_21660.
Step 2: D-Erythrose 4-phosphate + D-Fructose 6-phosphate <=> Sedoheptulose 7-phosphate + D-Glyceraldehyde 3-phosphate. Sedoheptulose 7-phosphate + D-Glyceraldehyde 3-phosphate <=> D-Erythrose 4-phosphate + D-Fructose 6-phosphate (R08575, EC 2.2.1.2). Catalysed by transaldolase: WY02_03330.
Step 3: Sedoheptulose 7-phosphate + D-Glyceraldehyde 3-phosphate <=> D-Ribose 5-phosphate + D-Xylulose 5-phosphate (R01641, EC 2.2.1.1). Catalysed by transketolase: WY02_03325, WY02_21655, WY02_21660.
Step 4: D-Xylulose 5-phosphate <=> D-Ribulose 5-phosphate. D-Ribulose 5-phosphate <=> D-Xylulose 5-phosphate (R01529, EC 5.1.3.1). Catalysed by ribulose-phosphate 3-epimerase: WY02_03875.
Step 5: D-Ribulose 5-phosphate <=> D-Ribose 5-phosphate. D-Ribose 5-phosphate <=> D-Ribulose 5-phosphate (R01056, EC 5.3.1.6). Catalysed by ribose 5-phosphate isomerase B: WY02_09725, WY02_18485.

Pentose phosphate pathway (Pentose phosphate cycle) (module M00004, partly present):
Step 1: beta-D-Glucose 6-phosphate <=> D-Glucono-1,5-lactone 6-phosphate. beta-D-Glucose 6-phosphate + NADP+ <=> D-Glucono-1,5-lactone 6-phosphate + NADPH + H+ (R02736, EC 1.1.1.363, 1.1.1.49). Catalysed by glucose-6-phosphate 1-dehydrogenase: WY02_03340, WY02_20375. Alternatively: beta-D-Glucose 6-phosphate + NAD+ <=> D-Glucono-1,5-lactone 6-phosphate + NADH + H+ (R10907, EC 1.1.1.363). Catalysed by glucose-6-phosphate 1-dehydrogenase: WY02_03340, WY02_20375.
Step 2: D-Glucono-1,5-lactone 6-phosphate <=> 6-Phospho-D-gluconate. Reaction R02035. No gene is listed for this step.
Step 3: 6-Phospho-D-gluconate <=> D-Ribulose 5-phosphate. 6-Phospho-D-gluconate + NADP+ <=> D-Ribulose 5-phosphate + CO2 + NADPH + H+ (R01528, EC 1.1.1.44). Catalysed by 6-phosphogluconate dehydrogenase: WY02_16425, WY02_23050. Alternatively: 6-Phospho-D-gluconate + NAD+ <=> D-Ribulose 5-phosphate + CO2 + NADH + H+ (R10221, EC 1.1.1.343). Catalysed by 6-phosphogluconate dehydrogenase: WY02_16425, WY02_23050.
Step 4: D-Ribulose 5-phosphate <=> D-Xylulose 5-phosphate. Reaction R01529 (WY02_03875), as in step 4 of module M00007.
Step 5: From the product of step 3: D-Ribulose 5-phosphate <=> D-Ribose 5-phosphate. Reaction R01056 (WY02_09725, WY02_18485), as in step 5 of module M00007.
Step 6: D-Ribose 5-phosphate + D-Xylulose 5-phosphate <=> Sedoheptulose 7-phosphate + D-Glyceraldehyde 3-phosphate. Reaction R01641 (WY02_03325, WY02_21655, WY02_21660), as in step 3 of module M00007.
Step 7: Sedoheptulose 7-phosphate + D-Glyceraldehyde 3-phosphate <=> D-Erythrose 4-phosphate + D-Fructose 6-phosphate. Reaction R08575 (WY02_03330), as in step 2 of module M00007.
Step 8: D-Erythrose 4-phosphate + D-Xylulose 5-phosphate <=> D-Fructose 6-phosphate + D-Glyceraldehyde 3-phosphate. Reaction R01067 (WY02_03325, WY02_21655, WY02_21660), as in step 1 of module M00007.
Step 9: D-Fructose 6-phosphate <=> alpha-D-Glucose 6-phosphate. alpha-D-Glucose 6-phosphate <=> D-Fructose 6-phosphate (R13199, EC 5.3.1.9). Catalysed by glucose-6-phosphate isomerase: WY02_03335, WY02_05835.
Step 10: alpha-D-Glucose 6-phosphate <=> beta-D-Glucose 6-phosphate (R02739, EC 5.3.1.9). Catalysed by glucose-6-phosphate isomerase: WY02_03335, WY02_05835.

Reductive citrate cycle (Arnon-Buchanan cycle) (module M00173, partly present):
Step 1: Acetyl-CoA <=> Pyruvate. 2 Reduced ferredoxin + Acetyl-CoA + CO2 + 2 H+ <=> 2 Oxidized ferredoxin + Pyruvate + CoA (R01196, EC 1.2.7.11). Catalysed by 2-oxoglutarate/2-oxoacid ferredoxin oxidoreductase subunit alpha: WY02_12870.
Step 2: Pyruvate <=> Phosphoenolpyruvate. ATP + Pyruvate + H2O <=> AMP + Phosphoenolpyruvate + Orthophosphate (R00199, EC 2.7.9.2). Catalysed by pyruvate, water dikinase: WY02_26415.
Step 3: Phosphoenolpyruvate <=> Oxaloacetate. Reaction R00345. No gene is listed for this step.
Alternative to steps 2-3: Pyruvate <=> Oxaloacetate. ATP + Pyruvate + HCO3- <=> ADP + Orthophosphate + Oxaloacetate (R00344, EC 6.4.1.1). Catalysed by pyruvate carboxylase: WY02_23785.
Step 4: Oxaloacetate <=> (S)-Malate. (S)-Malate + NAD+ <=> Oxaloacetate + NADH + H+ (R00342, EC 1.1.1.37). Catalysed by malate dehydrogenase: WY02_27565.
Step 5: (S)-Malate <=> Fumarate. (S)-Malate <=> Fumarate + H2O (R01082, EC 4.2.1.2). Catalysed by fumarate hydratase subunit alpha: WY02_10380; fumarate hydratase subunit beta: WY02_10375; fumarate hydratase, class II: aspA (WY02_20980).
Step 6: Fumarate <=> Succinate. Quinone + Succinate <=> Hydroquinone + Fumarate (R02164, EC 1.3.5.1). Catalysed by succinate dehydrogenase flavoprotein subunit: sdhA (WY02_08730); succinate dehydrogenase iron-sulfur subunit: WY02_08725, WY02_08745; succinate dehydrogenase cytochrome b subunit: WY02_08755.
Step 7: Succinate <=> Succinyl-CoA. ATP + Succinate + CoA <=> ADP + Orthophosphate + Succinyl-CoA (R00405, EC 6.2.1.5). Catalysed by succinyl-CoA synthetase beta subunit: WY02_12015.
Step 8: Succinyl-CoA <=> 2-Oxoglutarate. 2 Reduced ferredoxin + Succinyl-CoA + CO2 + 2 H+ <=> 2 Oxidized ferredoxin + 2-Oxoglutarate + CoA (R01197, EC 1.2.7.11, 1.2.7.3). Catalysed by 2-oxoglutarate/2-oxoacid ferredoxin oxidoreductase subunit alpha: WY02_12870.
Step 9: 2-Oxoglutarate <=> Isocitrate. Isocitrate + NADP+ <=> 2-Oxoglutarate + CO2 + NADPH + H+ (R00267, EC 1.1.1.42). Catalysed by isocitrate dehydrogenase: WY02_11925.
Step 10: Isocitrate <=> cis-Aconitate. Isocitrate <=> cis-Aconitate + H2O (R01900, EC 4.2.1.3). Catalysed by aconitate hydratase: acnA (WY02_03090).
Step 11: cis-Aconitate <=> Citrate. Citrate <=> cis-Aconitate + H2O (R01325, EC 4.2.1.3). Catalysed by aconitate hydratase: acnA.
Step 12: Citrate <=> (3S)-Citryl-CoA. Reaction R01322. No gene is listed for this step.
Step 13: (3S)-Citryl-CoA <=> Oxaloacetate + Acetyl-CoA. Reaction R00354. No gene is listed for this step.

Reductive pentose phosphate cycle (Calvin cycle) (module M00165, partly present):
Step 1: CO2 + D-Ribulose 1,5-bisphosphate <=> 3-Phospho-D-glycerate. Reaction R00024. No gene is listed for this step.
Step 2: 3-Phospho-D-glycerate <=> 3-Phospho-D-glyceroyl phosphate. Reaction R01512. No gene is listed for this step.
Step 3: 3-Phospho-D-glyceroyl phosphate <=> D-Glyceraldehyde 3-phosphate. Reaction R01061 or R01063. No gene is listed for this step.
Step 4: D-Glyceraldehyde 3-phosphate <=> Glycerone phosphate (R01015, EC 5.3.1.1). Catalysed by triosephosphate isomerase (TIM): WY02_03805.
Step 5: D-Glyceraldehyde 3-phosphate + Glycerone phosphate <=> D-Fructose 1,6-bisphosphate. D-Fructose 1,6-bisphosphate <=> Glycerone phosphate + D-Glyceraldehyde 3-phosphate (R01068, EC 4.1.2.13). Catalysed by fructose-bisphosphate aldolase, class II: WY02_15585.
Step 6: D-Fructose 1,6-bisphosphate <=> D-Fructose 6-phosphate. D-Fructose 1,6-bisphosphate + H2O <=> D-Fructose 6-phosphate + Orthophosphate (R00762, EC 3.1.3.11). Catalysed by fructose-1,6-bisphosphatase II: WY02_20985.
Step 7: D-Fructose 6-phosphate + D-Glyceraldehyde 3-phosphate <=> D-Erythrose 4-phosphate + D-Xylulose 5-phosphate. Reaction R01067 (WY02_03325, WY02_21655, WY02_21660), as in step 1 of module M00007.
Step 8: D-Erythrose 4-phosphate + Glycerone phosphate <=> Sedoheptulose 1,7-bisphosphate. Sedoheptulose 1,7-bisphosphate <=> Glycerone phosphate + D-Erythrose 4-phosphate (R01829, EC 4.1.2.13). Catalysed by fructose-bisphosphate aldolase, class II: WY02_15585.
Step 9: From the product of step 7: D-Erythrose 4-phosphate + D-Fructose 6-phosphate <=> Sedoheptulose 7-phosphate + D-Glyceraldehyde 3-phosphate. Reaction R08575 (WY02_03330), as in step 2 of module M00007.
Step 10: From the product of step 8: Sedoheptulose 1,7-bisphosphate <=> Sedoheptulose 7-phosphate. Reaction R01845. No gene is listed for this step.
Step 11: Sedoheptulose 7-phosphate + D-Glyceraldehyde 3-phosphate <=> D-Ribose 5-phosphate + D-Xylulose 5-phosphate. Reaction R01641 (WY02_03325, WY02_21655, WY02_21660), as in step 3 of module M00007.
Step 12: D-Ribose 5-phosphate <=> D-Ribulose 5-phosphate. Reaction R01056 (WY02_09725, WY02_18485), as in step 5 of module M00007.
Step 13: From the product of step 11: D-Xylulose 5-phosphate <=> D-Ribulose 5-phosphate. Reaction R01529 (WY02_03875), as in step 4 of module M00007.
Step 14: D-Ribulose 5-phosphate <=> D-Ribulose 1,5-bisphosphate. Reaction R01523. No gene is listed for this step.

Phenylacetate degradation, phenylaxetate => acetyl-CoA/succinyl-CoA (module M00878, partly present):
Step 1: Phenylacetic acid <=> Phenylacetyl-CoA. ATP + Phenylacetic acid + CoA <=> AMP + Diphosphate + Phenylacetyl-CoA (R02539, EC 6.2.1.30). Catalysed by phenylacetate-CoA ligase: WY02_07730, WY02_08835.
Step 2: Phenylacetyl-CoA <=> 2-(1,2-Epoxy-1,2-dihydrophenyl)acetyl-CoA. Phenylacetyl-CoA + Oxygen + NADPH + H+ <=> 2-(1,2-Epoxy-1,2-dihydrophenyl)acetyl-CoA + H2O + NADP+ (R09838, EC 1.14.13.149). Catalysed by ring-1,2-phenylacetyl-CoA epoxidase subunit PaaA: WY02_08865; ring-1,2-phenylacetyl-CoA epoxidase subunit PaaB: WY02_08870; ring-1,2-phenylacetyl-CoA epoxidase subunit PaaC: WY02_08875; ring-1,2-phenylacetyl-CoA epoxidase subunit PaaD: WY02_08880.
Step 3: 2-(1,2-Epoxy-1,2-dihydrophenyl)acetyl-CoA <=> 2-Oxepin-2(3H)-ylideneacetyl-CoA (R09837, EC 5.3.3.18). Catalysed by 2-(1,2-epoxy-1,2-dihydrophenyl)acetyl-CoA isomerase: WY02_01955, WY02_08845, WY02_09280, WY02_09390.
Step 4: 2-Oxepin-2(3H)-ylideneacetyl-CoA <=> 3-Oxo-5,6-dehydrosuberyl-CoA semialdehyde. 2-Oxepin-2(3H)-ylideneacetyl-CoA + H2O <=> 3-Oxo-5,6-dehydrosuberyl-CoA semialdehyde (R09836, EC 3.3.2.12). Catalysed by oxepin-CoA hydrolase / 3-oxo-5,6-dehydrosuberyl-CoA semialdehyde dehydrogenase: WY02_08840.
Step 5: 3-Oxo-5,6-dehydrosuberyl-CoA semialdehyde <=> 3-Oxo-5,6-dehydrosuberyl-CoA. 3-Oxo-5,6-dehydrosuberyl-CoA semialdehyde + NADP+ + H2O <=> 3-Oxo-5,6-dehydrosuberyl-CoA + NADPH + H+ (R09820, EC 1.2.1.91). Catalysed by oxepin-CoA hydrolase / 3-oxo-5,6-dehydrosuberyl-CoA semialdehyde dehydrogenase: WY02_08840.
Step 6: 3-Oxo-5,6-dehydrosuberyl-CoA <=> 5-Carboxy-2-pentenoyl-CoA. 3-Oxo-5,6-dehydrosuberyl-CoA + CoA <=> 5-Carboxy-2-pentenoyl-CoA + Acetyl-CoA (R09839, EC 2.3.1.223). Catalysed by 2-(1,2-epoxy-1,2-dihydrophenyl)acetyl-CoA isomerase: WY02_01955, WY02_08845, WY02_09280, WY02_09390.
Step 7: 5-Carboxy-2-pentenoyl-CoA <=> (3S)-3-Hydroxyadipyl-CoA. 5-Carboxy-2-pentenoyl-CoA + H2O <=> (3S)-3-Hydroxyadipyl-CoA (R06942, EC 4.2.1.17). Catalysed by enoyl-CoA hydratase: WY02_10580, WY02_12865; 3-hydroxyacyl-CoA dehydrogenase / enoyl-CoA hydratase / 3-hydroxybutyryl-CoA epimerase: WY02_19460.
Step 8: (3S)-3-Hydroxyadipyl-CoA <=> 3-Oxoadipyl-CoA. (3S)-3-Hydroxyadipyl-CoA + NAD+ <=> 3-Oxoadipyl-CoA + NADH + H+ (R06941, EC 1.1.1.157, 1.1.1.35). Catalysed by 3-hydroxybutyryl-CoA dehydrogenase: WY02_08040, WY02_10730, WY02_19665; 3-hydroxyacyl-CoA dehydrogenase / enoyl-CoA hydratase / 3-hydroxybutyryl-CoA epimerase: WY02_19460.
Step 9: 3-Oxoadipyl-CoA <=> Succinyl-CoA. Succinyl-CoA + Acetyl-CoA <=> CoA + 3-Oxoadipyl-CoA (R00829, EC 2.3.1.16). Catalysed by acetyl-CoA acyltransferase: WY02_04970, WY02_09370, WY02_22790.

F420 biosynthesis, archaea (module M00378, partly present):
Step 1: 5-Amino-6-(1-D-ribitylamino)uracil <=> 5-Amino-5-(4-hydroxybenzyl)-6-(D-ribitylimino)-5,6-dihydrouracil. 5-Amino-6-(1-D-ribitylamino)uracil + L-Tyrosine + S-Adenosyl-L-methionine <=> 5-Amino-5-(4-hydroxybenzyl)-6-(D-ribitylimino)-5,6-dihydrouracil + Iminoglycine + L-Methionine + 5'-Deoxyadenosine (R12161, EC 2.5.1.147). Catalysed by FO synthase: fbiC (WY02_11900).
Step 2: 5-Amino-5-(4-hydroxybenzyl)-6-(D-ribitylimino)-5,6-dihydrouracil <=> 7,8-Didemethyl-8-hydroxy-5-deazariboflavin. 5-Amino-5-(4-hydroxybenzyl)-6-(D-ribitylimino)-5,6-dihydrouracil + S-Adenosyl-L-methionine <=> 7,8-Didemethyl-8-hydroxy-5-deazariboflavin + Ammonia + L-Methionine + 5'-Deoxyadenosine (R12162, EC 4.3.1.32). Catalysed by FO synthase: fbiC.
Step 3: New starting compound: (2S)-2-Phospholactate <=> (2S)-Lactyl-2-diphospho-5'-guanosine. (2S)-2-Phospholactate + GTP <=> (2S)-Lactyl-2-diphospho-5'-guanosine + Diphosphate (R09397, EC 2.7.7.68). Catalysed by 2-phospho-L-lactate/phosphoenolpyruvate guanylyltransferase: WY02_10130.
Step 4: (2S)-Lactyl-2-diphospho-5'-guanosine + 7,8-Didemethyl-8-hydroxy-5-deazariboflavin <=> Coenzyme F420-0. 7,8-Didemethyl-8-hydroxy-5-deazariboflavin + (2S)-Lactyl-2-diphospho-5'-guanosine <=> Coenzyme F420-0 + GMP (R09398, EC 2.7.8.28). Catalysed by LPPG:FO 2-phospho-L-lactate transferase: WY02_11520.
Step 5: Coenzyme F420-0 <=> Coenzyme F420-1. Coenzyme F420-0 + GTP + L-Glutamate <=> Coenzyme F420-1 + GDP + Orthophosphate (R09399, EC 6.3.2.31). Catalysed by dehydro coenzyme F420 reductase / coenzyme F420-0:L-glutamate ligase / coenzyme F420-1:gamma-L-glutamate ligase: WY02_11515.
Step 6: Coenzyme F420-1 <=> Coenzyme F420. Coenzyme F420-1 + GTP + L-Glutamate <=> Coenzyme F420 + GDP + Orthophosphate (R09400, EC 6.3.2.34). Catalysed by dehydro coenzyme F420 reductase / coenzyme F420-0:L-glutamate ligase / coenzyme F420-1:gamma-L-glutamate ligase: WY02_11515.

Lysine degradation, bacteria, L-lysine => glutarate => succinate/acetyl-CoA (module M00957, partly present):
Step 1: L-Lysine <=> 5-Aminopentanamide. L-Lysine + Oxygen <=> 5-Aminopentanamide + CO2 + H2O (R00449, EC 1.13.12.2). Catalysed by lysine 2-monooxygenase: WY02_17480.
Step 2: 5-Aminopentanamide <=> 5-Aminopentanoate. 5-Aminopentanamide + H2O <=> 5-Aminopentanoate + Ammonia (R02273, EC 3.5.1.30). Catalysed by 5-aminopentanamidase: WY02_17475.
Step 3: 5-Aminopentanoate <=> 5-Oxopentanoate. Reaction R02274. No gene is listed for this step.
Step 4: 5-Oxopentanoate <=> Glutarate. 5-Oxopentanoate + NAD+ + H2O <=> Glutarate + NADH + H+ (R02401, EC 1.2.1.20). Catalysed by succinate-semialdehyde dehydrogenase / glutarate-semialdehyde dehydrogenase: WY02_02810, WY02_10275.
Step 5: Glutarate + 2-Oxoglutarate <=> (S)-2-Hydroxyglutarate + Succinate. Reaction R12216. No gene is listed for this step.
Step 6: (S)-2-Hydroxyglutarate <=> 2-Oxoglutarate. Reaction R12217. No gene is listed for this step.
Step 7: From the product of step 4: Glutarate <=> Glutaryl-CoA. Reaction R13035. No gene is listed for this step.
Step 8: Glutaryl-CoA <=> Crotonoyl-CoA. Reaction R02488. No gene is listed for this step.
Step 9: Crotonoyl-CoA <=> (S)-3-Hydroxybutanoyl-CoA. (S)-3-Hydroxybutanoyl-CoA <=> Crotonoyl-CoA + H2O (R03026, EC 4.2.1.17). Catalysed by enoyl-CoA hydratase: WY02_10580, WY02_12865; 3-hydroxyacyl-CoA dehydrogenase / enoyl-CoA hydratase / 3-hydroxybutyryl-CoA epimerase: WY02_19460.
Step 10: (S)-3-Hydroxybutanoyl-CoA <=> Acetoacetyl-CoA. (S)-3-Hydroxybutanoyl-CoA + NAD+ <=> Acetoacetyl-CoA + NADH + H+ (R01975, EC 1.1.1.35). Catalysed by 3-hydroxyacyl-CoA dehydrogenase / enoyl-CoA hydratase / 3-hydroxybutyryl-CoA epimerase: WY02_19460.
Step 11: Acetoacetyl-CoA <=> Acetyl-CoA. 2 Acetyl-CoA <=> CoA + Acetoacetyl-CoA (R00238, EC 2.3.1.16, 2.3.1.9). Catalysed by acetyl-CoA C-acetyltransferase: WY02_07980, WY02_09375, WY02_10705, WY02_14580, WY02_14790, WY02_19455, WY02_20885, WY02_26555; acetyl-CoA acyltransferase: WY02_04970, WY02_09370, WY02_22790.

Assimilatory sulfate reduction, sulfate => H2S (module M00176, partly present):
Step 1: Sulfate <=> Adenylyl sulfate. ATP + Sulfate <=> Diphosphate + Adenylyl sulfate (R00529, EC 2.7.7.4). Catalysed by sulfate adenylyltransferase subunit 1: WY02_25570; sulfate adenylyltransferase subunit 2: WY02_25575.
Step 2: Adenylyl sulfate <=> 3'-Phosphoadenylyl sulfate. ATP + Adenylyl sulfate <=> ADP + 3'-Phosphoadenylyl sulfate (R00509, EC 2.7.1.25). Catalysed by adenylylsulfate kinase: WY02_07470.
Step 3: 3'-Phosphoadenylyl sulfate <=> Sulfite. Thioredoxin + 3'-Phosphoadenylyl sulfate <=> Thioredoxin disulfide + Sulfite + Adenosine 3',5'-bisphosphate (R02021, EC 1.8.4.8). Catalysed by phosphoadenosine phosphosulfate reductase: WY02_25580.
Step 4: Sulfite <=> Hydrogen sulfide. Reaction R00858 or R00859. No gene is listed for this step.

Nicotinate degradation, nicotinate => fumarate (module M00622, partly present):
Step 1: Nicotinate <=> 6-Hydroxynicotinate. Reaction R09473. No gene is listed for this step.
Step 2: 6-Hydroxynicotinate <=> 2,5-Dihydroxypyridine. Reaction R08764. No gene is listed for this step.
Step 3: 2,5-Dihydroxypyridine <=> N-Formylmaleamic acid. 2,5-Dihydroxypyridine + Oxygen <=> N-Formylmaleamic acid (R09125, EC 1.13.11.9). Catalysed by 2,5-dihydroxypyridine 5,6-dioxygenase: WY02_22100.
Step 4: N-Formylmaleamic acid <=> Maleamate. N-Formylmaleamic acid + H2O <=> Maleamate + Formate (R09126, EC 3.5.1.106). Catalysed by N-formylmaleamate deformylase: WY02_22135.
Step 5: Maleamate <=> Maleic acid. Maleic acid + Ammonia <=> Maleamate + H2O (R03540, EC 3.5.1.107). Catalysed by maleamate amidohydrolase: WY02_01040, WY02_22140.
Step 6: Maleic acid <=> Fumarate. Reaction R01087. No gene is listed for this step.

Catechol ortho-cleavage, catechol => 3-oxoadipate (module M00568, partly present):
Step 1: Catechol <=> cis,cis-Muconate. Catechol + Oxygen <=> cis,cis-Muconate (R00817, EC 1.13.11.1). Catalysed by catechol 1,2-dioxygenase: WY02_09465.
Step 2: cis,cis-Muconate <=> (S)-5-Oxo-2,5-dihydrofuran-2-acetate. Reaction R06989. No gene is listed for this step.
Step 3: (S)-5-Oxo-2,5-dihydrofuran-2-acetate <=> 2-Oxo-2,3-dihydrofuran-5-acetate (R06990, EC 5.3.3.4). Catalysed by muconolactone D-isomerase: WY02_26760.
Step 4: 2-Oxo-2,3-dihydrofuran-5-acetate <=> 3-Oxoadipate. 2-Oxo-2,3-dihydrofuran-5-acetate + H2O <=> 3-Oxoadipate (R02991, EC 3.1.1.24). Catalysed by 3-oxoadipate enol-lactonase: WY02_14980.

Dissimilatory nitrate reduction, nitrate => ammonia (module M00530, partly present):
Step 1: Nitrate <=> Nitrite. Nitrite + Acceptor + H2O <=> Nitrate + Reduced acceptor (R00798, EC 1.7.99.-). Catalysed by assimilatory nitrate reductase electron transfer subunit: WY02_21555.
Step 2: Nitrite <=> Ammonia. Ammonia + 3 NAD+ + 2 H2O <=> Nitrite + 3 NADH + 3 H+ (R00787, EC 1.7.1.15). Catalysed by nitrite reductase (NADH) large subunit: WY02_21560; nitrite reductase (NADH) small subunit: WY02_21565.

Further reactions:
Acetyl-CoA <=> Malonyl-CoA. ATP + Acetyl-CoA + HCO3- <=> ADP + Orthophosphate + Malonyl-CoA (R00742, EC 6.4.1.2). Catalysed by acetyl-CoA carboxylase, biotin carboxylase subunit: WY02_02175; acetyl-CoA carboxylase biotin carboxyl carrier protein: WY02_02170; acetyl-CoA/propionyl-CoA/long-chain acyl-CoA carboxylase, biotin carboxylase, biotin carboxyl carrier protein: WY02_04375, WY02_11720; acetyl-CoA/propionyl-CoA carboxylase carboxyl transferase subunit: WY02_00215.
3-Hydroxypropionyl-CoA <=> Propenoyl-CoA. 3-Hydroxypropionyl-CoA <=> Propenoyl-CoA + H2O (R03045, EC 4.2.1.116, 4.2.1.17). Catalysed by enoyl-CoA hydratase: WY02_10580, WY02_12865; 3-hydroxyacyl-CoA dehydrogenase / enoyl-CoA hydratase / 3-hydroxybutyryl-CoA epimerase: WY02_19460; 3-hydroxypropionyl-coenzyme A dehydratase: WY02_09185.
Propanoyl-CoA <=> (S)-Methylmalonyl-CoA. ATP + Propanoyl-CoA + HCO3- <=> ADP + Orthophosphate + (S)-Methylmalonyl-CoA (R01859, EC 6.4.1.3). Catalysed by propionyl-CoA carboxylase beta subunit: WY02_11645; acetyl-CoA/propionyl-CoA/long-chain acyl-CoA carboxylase, biotin carboxylase, biotin carboxyl carrier protein: WY02_04375, WY02_11720; acetyl-CoA/propionyl-CoA carboxylase carboxyl transferase subunit: WY02_00215; acyl-CoA carboxylase epsilon subunit: WY02_11650.
(S)-Methylmalonyl-CoA <=> (R)-Methylmalonyl-CoA. (R)-Methylmalonyl-CoA <=> (S)-Methylmalonyl-CoA (R02765, EC 5.1.99.1). Catalysed by methylmalonyl-CoA/ethylmalonyl-CoA epimerase: WY02_10710.
(R)-Methylmalonyl-CoA <=> Succinyl-CoA (R00833, EC 5.4.99.2). Catalysed by methylmalonyl-CoA mutase: WY02_01830, WY02_01835.
3-Methylfumaryl-CoA <=> (3S)-Citramalyl-CoA. 3-Methylfumaryl-CoA + H2O <=> (3S)-Citramalyl-CoA (R09282, EC 4.2.1.153). Catalysed by 3-methylfumaryl-CoA hydratase: WY02_06585.
2-Hydroxymuconate <=> gamma-Oxalocrotonate (R03966, EC 5.3.2.6). Catalysed by 4-oxalocrotonate tautomerase: WY02_25935.
2-Hydroxy-2,4-pentadienoate <=> 4-Hydroxy-2-oxopentanoate. 2-Hydroxy-2,4-pentadienoate + H2O <=> 4-Hydroxy-2-oxopentanoate (R02601, EC 4.2.1.80). Catalysed by 2-keto-4-pentenoate hydratase: WY02_18910.
2-Hydroxy-5-methyl-cis,cis-muconate <=> 2-Oxo-5-methyl-cis-muconate (R05389, EC 5.3.2.6). Catalysed by 4-oxalocrotonate tautomerase: WY02_25935.
Acetoacetyl-CoA <=> (R)-3-Hydroxybutanoyl-CoA. (R)-3-Hydroxybutanoyl-CoA + NADP+ <=> Acetoacetyl-CoA + NADPH + H+ (R01977, EC 1.1.1.36). Catalysed by acetoacetyl-CoA reductase: WY02_22725.
(2S)-Ethylmalonyl-CoA <=> (2R)-Ethylmalonyl-CoA (R09979, EC 5.1.99.1). Catalysed by methylmalonyl-CoA/ethylmalonyl-CoA epimerase: WY02_10710.
(2R)-Ethylmalonyl-CoA <=> (2S)-Methylsuccinyl-CoA (R09292, EC 5.4.99.63). Catalysed by ethylmalonyl-CoA mutase: WY02_10790.
Oxaloacetate + Acetyl-CoA <=> Citrate. Citrate + CoA <=> Acetyl-CoA + H2O + Oxaloacetate (R00351, EC 2.3.3.1). Catalysed by citrate synthase: WY02_19335, WY02_19350, WY02_22745, WY02_22750.
Isocitrate <=> Oxalosuccinate. Isocitrate + NADP+ <=> Oxalosuccinate + NADPH + H+ (R01899, EC 1.1.1.42). Catalysed by isocitrate dehydrogenase: WY02_11925.
Oxalosuccinate <=> 2-Oxoglutarate. Oxalosuccinate <=> 2-Oxoglutarate + CO2 (R00268, EC 1.1.1.42). Catalysed by isocitrate dehydrogenase: WY02_11925.
2-Oxoglutarate <=> L-Glutamate. L-Glutamate + NADP+ + H2O <=> 2-Oxoglutarate + Ammonia + NADPH + H+ (R00248, EC 1.4.1.13, 1.4.1.3). Catalysed by glutamate dehydrogenase (NAD(P)+): WY02_07210; glutamate synthase (NADPH) large chain: WY02_24810; glutamate synthase (NADPH) small chain: gltD (WY02_24805).
Glycine <=> L-Serine. 5,10-Methylenetetrahydrofolate + Glycine + H2O <=> Tetrahydrofolate + L-Serine (R00945, EC 2.1.2.1). Catalysed by glycine hydroxymethyltransferase: WY02_10870.
L-Serine <=> Hydroxypyruvate. L-Serine + Glyoxylate <=> Hydroxypyruvate + Glycine (R00588, EC 2.6.1.45). Catalysed by alanine-glyoxylate transaminase / serine-glyoxylate transaminase / serine-pyruvate transaminase: WY02_07025.
D-Glycerate <=> 2-Phospho-D-glycerate. D-Glycerate + ATP <=> 2-Phospho-D-glycerate + ADP (R08572, EC 2.7.1.165). Catalysed by glycerate 2-kinase: WY02_01075, WY02_05905.
2-Phospho-D-glycerate <=> Phosphoenolpyruvate. 2-Phospho-D-glycerate <=> Phosphoenolpyruvate + H2O (R00658, EC 4.2.1.11). Catalysed by enolase 1/2/3: eno (WY02_20755).
trans-Cinnamate <=> cis-3-(3-Carboxyethenyl)-3,5-cyclohexadiene-1,2-diol. trans-Cinnamate + Oxygen + NADH + H+ <=> cis-3-(3-Carboxyethenyl)-3,5-cyclohexadiene-1,2-diol + NAD+ (R06783, EC 1.14.12.19). Catalysed by 3-phenylpropionate/trans-cinnamate dioxygenase ferredoxin reductase component: WY02_20120; 3-phenylpropionate/trans-cinnamate dioxygenase ferredoxin component: WY02_08060, WY02_22335.
Benzoate <=> (1R,6S)-1,6-Dihydroxycyclohexa-2,4-diene-1-carboxylate. Benzoate + NADH + H+ + Oxygen <=> (1R,6S)-1,6-Dihydroxycyclohexa-2,4-diene-1-carboxylate + NAD+ (R05621, EC 1.14.12.10). Catalysed by benzoate/toluate 1,2-dioxygenase subunit beta: WY02_09515.
Toluate <=> cis-1,2-Dihydroxy-4-methylcyclohexa-3,5-diene-1-carboxylate. Toluate + Oxygen + NADH + H+ <=> cis-1,2-Dihydroxy-4-methylcyclohexa-3,5-diene-1-carboxylate + NAD+ (R05290, EC 1.14.12.-). Catalysed by benzoate/toluate 1,2-dioxygenase subunit beta: WY02_09515.
o-Toluate <=> 1,2-Dihydroxy-6-methylcyclohexa-3,5-dienecarboxylate. o-Toluate + Oxygen + NADH + H+ <=> 1,2-Dihydroxy-6-methylcyclohexa-3,5-dienecarboxylate + NAD+ (R05428, EC 1.14.12.-). Catalysed by benzoate/toluate 1,2-dioxygenase subunit beta: WY02_09515.
m-Methylbenzoate <=> 1,6-Dihydroxy-5-methylcyclohexa-2,4-dienecarboxylate. m-Methylbenzoate + NADH + Oxygen + H+ <=> 1,6-Dihydroxy-5-methylcyclohexa-2,4-dienecarboxylate + NAD+ (R05665, EC 1.14.12.-). Catalysed by benzoate/toluate 1,2-dioxygenase subunit beta: WY02_09515.
Acetate <=> Acetyl-CoA. ATP + Acetate + CoA <=> AMP + Diphosphate + Acetyl-CoA (R00235, EC 6.2.1.1). Catalysed by acetyl-CoA synthetase: WY02_04390, WY02_06960, WY02_19925.
10-Formyltetrahydrofolate <=> 5,10-Methenyltetrahydrofolate. 5,10-Methenyltetrahydrofolate + H2O <=> 10-Formyltetrahydrofolate + H+ (R01655, EC 3.5.4.9). Catalysed by methylenetetrahydrofolate dehydrogenase (NADP+) / methenyltetrahydrofolate cyclohydrolase: WY02_11960, WY02_22380.
5,10-Methenyltetrahydrofolate <=> 5,10-Methylenetetrahydrofolate. 5,10-Methylenetetrahydrofolate + NADP+ <=> 5,10-Methenyltetrahydrofolate + NADPH (R01220, EC 1.5.1.5). Catalysed by methylenetetrahydrofolate dehydrogenase (NADP+) / methenyltetrahydrofolate cyclohydrolase: WY02_11960, WY02_22380.
5,10-Methylenetetrahydrofolate <=> 5-Methyltetrahydrofolate. 5-Methyltetrahydrofolate + NAD+ <=> 5,10-Methylenetetrahydrofolate + NADH + H+ (R07168, EC 1.5.1.54). Catalysed by methylenetetrahydrofolate reductase (NADH): WY02_06640, WY02_25085.
(2R)-3-Sulfolactate <=> 3-Sulfopyruvate. (2R)-3-Sulfolactate + NAD+ <=> 3-Sulfopyruvate + NADH + H+ (R07136, EC 1.1.1.37). Catalysed by malate dehydrogenase: WY02_27565.
2-Hydroxycyclohexane-1-carbonyl-CoA <=> 2-Oxocyclohexane-1-carbonyl-CoA. 2-Hydroxycyclohexane-1-carbonyl-CoA + NAD+ <=> 2-Oxocyclohexane-1-carbonyl-CoA + NADH + H+ (R05582, EC 1.1.1.-). Catalysed by 2-hydroxycyclohexanecarboxyl-CoA dehydrogenase: WY02_27010.
L-Ribulose 5-phosphate <=> D-Xylulose 5-phosphate (R05850, EC 5.1.3.4). Catalysed by L-ribulose-5-phosphate 4-epimerase: WY02_00535.
2-Dehydro-3-deoxy-D-gluconate <=> 2-Dehydro-3-deoxy-6-phospho-D-gluconate. ATP + 2-Dehydro-3-deoxy-D-gluconate <=> ADP + 2-Dehydro-3-deoxy-6-phospho-D-gluconate (R01541, EC 2.7.1.45). Catalysed by 2-dehydro-3-deoxygluconokinase: WY02_20655.
2-Dehydro-3-deoxy-6-phospho-D-gluconate <=> Pyruvate + D-Glyceraldehyde 3-phosphate. 2-Dehydro-3-deoxy-6-phospho-D-gluconate <=> D-Glyceraldehyde 3-phosphate + Pyruvate (R05605, EC 4.1.2.14). Catalysed by 2-dehydro-3-deoxyphosphogluconate aldolase / (4S)-4-hydroxy-2-oxoglutarate aldolase: WY02_01565.
3-Oxopropanoate <=> Acetyl-CoA. 3-Oxopropanoate + CoA + NAD+ <=> Acetyl-CoA + CO2 + NADH + H+ (R00705, EC 1.2.1.18, 1.2.1.27). Catalysed by malonate-semialdehyde dehydrogenase (acetylating) / methylmalonate-semialdehyde dehydrogenase: WY02_00705.
3-Oxopropanoate <=> Acetyl-CoA. 3-Oxopropanoate + CoA + NADP+ <=> Acetyl-CoA + CO2 + NADPH + H+ (R00706, EC 1.2.1.18). Catalysed by malonate-semialdehyde dehydrogenase (acetylating) / methylmalonate-semialdehyde dehydrogenase: WY02_00705.
D-Fructose 6-phosphate <=> D-Fructose 1,6-bisphosphate. ATP + D-Fructose 6-phosphate <=> ADP + D-Fructose 1,6-bisphosphate (R00756, EC 2.7.1.11). Catalysed by 6-phosphofructokinase 1: WY02_14600.
(Z)-But-2-ene-1,2,3-tricarboxylate <=> (2S,3R)-3-Hydroxybutane-1,2,3-tricarboxylate. (2S,3R)-3-Hydroxybutane-1,2,3-tricarboxylate <=> (Z)-But-2-ene-1,2,3-tricarboxylate + H2O (R04425, EC 4.2.1.99). Catalysed by aconitate hydratase A / 2-methylisocitrate dehydratase: acnA.
Acetaldehyde <=> Acetate. Acetaldehyde + NAD+ + H2O <=> Acetate + NADH + H+ (R00710, EC 1.2.1.3). Catalysed by aldehyde dehydrogenase (NAD+): WY02_09270, WY02_17595, WY02_17810, WY02_25170.
Acetaldehyde <=> Acetate. Acetaldehyde + NADP+ + H2O <=> Acetate + NADPH + H+ (R00711, EC 1.2.1.-). Catalysed by aldehyde dehydrogenase: WY02_14440.
Glycolate <=> Glyoxylate. Glycolate + Oxygen <=> Glyoxylate + Hydrogen peroxide (R00475, EC 1.1.3.15). Catalysed by glycolate dehydrogenase FAD-linked subunit: WY02_23325, WY02_23660; glycolate dehydrogenase iron-sulfur subunit: WY02_23655.
Glycolate <=> Glyoxylate. Glycolate + Acceptor <=> Glyoxylate + Reduced acceptor (R00476, EC 1.1.99.14). Catalysed by glycolate dehydrogenase FAD-linked subunit: WY02_23325, WY02_23660; glycolate dehydrogenase iron-sulfur subunit: WY02_23655.
Fumarate + Acetoacetate <=> 4-Fumarylacetoacetate. Acetoacetate + Fumarate <=> 4-Fumarylacetoacetate + H2O (R01364, EC 3.7.1.2). Catalysed by fumarylacetoacetase: WY02_19440.
Pyruvate <=> Phosphoenolpyruvate. ATP + Pyruvate <=> ADP + Phosphoenolpyruvate (R00200, EC 2.7.1.40). Catalysed by pyruvate kinase: WY02_27525.
Phosphoenolpyruvate <=> Enolpyruvoyl-2-diphospho-5'-guanosine. Phosphoenolpyruvate + GTP <=> Enolpyruvoyl-2-diphospho-5'-guanosine + Diphosphate (R12646, EC 2.7.7.105). Catalysed by 2-phospho-L-lactate/phosphoenolpyruvate guanylyltransferase: WY02_10130.
Enolpyruvoyl-2-diphospho-5'-guanosine + 7,8-Didemethyl-8-hydroxy-5-deazariboflavin <=> Dehydro coenzyme F420-0. Enolpyruvoyl-2-diphospho-5'-guanosine + 7,8-Didemethyl-8-hydroxy-5-deazariboflavin <=> GMP + Dehydro coenzyme F420-0 (R12648, EC 2.7.8.28). Catalysed by LPPG:FO 2-phospho-L-lactate transferase: WY02_11520.
Dehydro coenzyme F420-0 <=> Coenzyme F420-0. Coenzyme F420-0 + FMN <=> Dehydro coenzyme F420-0 + Reduced FMN (R12720, EC 1.3.8.17). Catalysed by dehydro coenzyme F420 reductase / coenzyme F420-0:L-glutamate ligase / coenzyme F420-1:gamma-L-glutamate ligase: WY02_11515.
Pyruvate <=> Acetyl-CoA. Pyruvate + CoA + NAD+ <=> Acetyl-CoA + CO2 + NADH + H+ (R00209, EC 1.2.1.104). Catalysed by pyruvate dehydrogenase E1 component: WY02_06335; dihydrolipoyl dehydrogenase: WY02_02545, WY02_05970; pyruvate dehydrogenase E2 component (dihydrolipoyllysine-residue acetyltransferase): WY02_05975.
Pyruvate + Succinate semialdehyde <=> 2,4-Dihydroxyhept-2-enedioate. Succinate semialdehyde + Pyruvate <=> 2,4-Dihydroxyhept-2-enedioate (R01647, EC 4.1.2.52). Catalysed by 4-hydroxy-2-oxoheptanedioate aldolase: WY02_01850, WY02_28295.
Succinate semialdehyde <=> Succinate. Succinate semialdehyde + NAD+ + H2O <=> Succinate + NADH + H+ (R00713, EC 1.2.1.16). Catalysed by succinate-semialdehyde dehydrogenase / glutarate-semialdehyde dehydrogenase: WY02_02810, WY02_10275.
Succinate semialdehyde <=> Succinate. Succinate semialdehyde + NADP+ + H2O <=> Succinate + NADPH + H+ (R00714, EC 1.2.1.16, 1.2.1.79). Catalysed by succinate-semialdehyde dehydrogenase / glutarate-semialdehyde dehydrogenase: WY02_02810, WY02_10275.
(S)-3-Hydroxybutanoyl-CoA <=> Acetoacetyl-CoA. (S)-3-Hydroxybutanoyl-CoA + NADP+ <=> Acetoacetyl-CoA + NADPH + H+ (R01976, EC 1.1.1.157). Catalysed by 3-hydroxybutyryl-CoA dehydrogenase: WY02_08040, WY02_10730, WY02_19665.
4-Methylcatechol <=> 3-Methyl-cis,cis-hexadienedioate. 4-Methylcatechol + Oxygen <=> 3-Methyl-cis,cis-hexadienedioate (R05299, EC 1.13.11.1). Catalysed by catechol 1,2-dioxygenase: WY02_09465.
Oxaloacetate <=> Phosphoenolpyruvate. GTP + Oxaloacetate <=> GDP + Phosphoenolpyruvate + CO2 (R00431, EC 4.1.1.32). Catalysed by phosphoenolpyruvate carboxykinase (GTP): WY02_16055.
Oxaloacetate <=> Phosphoenolpyruvate. ITP + Oxaloacetate <=> IDP + Phosphoenolpyruvate + CO2 (R00726, EC 4.1.1.32). Catalysed by phosphoenolpyruvate carboxykinase (GTP): WY02_16055.
Adipyl-CoA <=> 5-Carboxy-2-pentenoyl-CoA. Adipyl-CoA + FAD <=> 5-Carboxy-2-pentenoyl-CoA + FADH2 (R06943, EC 1.3.99.-). Catalysed by acyl-CoA dehydrogenase: WY02_05870.
L-Glutamate <=> L-Glutamine. 2 L-Glutamate + NADP+ <=> L-Glutamine + 2-Oxoglutarate + NADPH + H+ (R00114, EC 1.4.1.13). Catalysed by glutamate synthase (NADPH) large chain: WY02_24810; glutamate synthase (NADPH) small chain: gltD.
L-Glutamate <=> 2-Oxoglutarate. L-Glutamate + NAD+ + H2O <=> 2-Oxoglutarate + Ammonia + NADH + H+ (R00243, EC 1.4.1.2, 1.4.1.3). Catalysed by glutamate dehydrogenase (NAD(P)+): WY02_07210; glutamate dehydrogenase: WY02_23565.
2-Oxoglutarate <=> Succinyl-CoA. 2-Oxoglutarate + CoA + NAD+ <=> Succinyl-CoA + CO2 + NADH + H+ (R08549, EC 1.2.1.105). Catalysed by dihydrolipoyl dehydrogenase: WY02_02545, WY02_05970.
L-Glutamate <=> 4-Aminobutanoate. L-Glutamate <=> 4-Aminobutanoate + CO2 (R00261, EC 4.1.1.15). Catalysed by glutamate decarboxylase: WY02_03110.
4-Aminobutanoate <=> Succinate semialdehyde. 4-Aminobutanoate + 2-Oxoglutarate <=> Succinate semialdehyde + L-Glutamate (R01648, EC 2.6.1.19). Catalysed by 4-aminobutyrate aminotransferase: WY02_21360.
L-Glutamyl-tRNA(Glu) <=> (S)-4-Amino-5-oxopentanoate. L-Glutamyl-tRNA(Glu) + NADPH + H+ <=> (S)-4-Amino-5-oxopentanoate + tRNA(Glu) + NADP+ (R04109, EC 1.2.1.70). Catalysed by glutamyl-tRNA reductase: WY02_13155.
(S)-4-Amino-5-oxopentanoate <=> 5-Aminolevulinate. 5-Aminolevulinate <=> (S)-4-Amino-5-oxopentanoate (R02272, EC 5.4.3.8). Catalysed by glutamate-1-semialdehyde 2,1-aminomutase: WY02_13130.
5-Aminolevulinate <=> Porphobilinogen. 2 5-Aminolevulinate <=> Porphobilinogen + 2 H2O (R00036, EC 4.2.1.24). Catalysed by porphobilinogen synthase: WY02_13140.
Porphobilinogen <=> Hydroxymethylbilane. 4 Porphobilinogen + H2O <=> Hydroxymethylbilane + 4 Ammonia (R00084, EC 2.5.1.61). Catalysed by hydroxymethylbilane synthase: WY02_13150.
Hydroxymethylbilane <=> Uroporphyrinogen III. Hydroxymethylbilane <=> Uroporphyrinogen III + H2O (R03165, EC 4.2.1.75). Catalysed by uroporphyrinogen-III synthase: WY02_21570; uroporphyrinogen III methyltransferase / synthase: WY02_13145.
Uroporphyrinogen III <=> Precorrin 2. 2 S-Adenosyl-L-methionine + Uroporphyrinogen III <=> 2 S-Adenosyl-L-homocysteine + Precorrin 2 (R03194, EC 2.1.1.107). Catalysed by uroporphyrin-III C-methyltransferase / precorrin-2 dehydrogenase / sirohydrochlorin ferrochelatase: WY02_06910; uroporphyrinogen III methyltransferase / synthase: WY02_13145.
Precorrin 2 <=> Sirohydrochlorin. Precorrin 2 + NAD+ <=> Sirohydrochlorin + NADH + H+ (R03947, EC 1.3.1.76). Catalysed by uroporphyrin-III C-methyltransferase / precorrin-2 dehydrogenase / sirohydrochlorin ferrochelatase: WY02_06910.
3-Phospho-D-glycerate <=> 3-Phosphonooxypyruvate. 3-Phospho-D-glycerate + NAD+ <=> 3-Phosphonooxypyruvate + NADH + H+ (R01513, EC 1.1.1.95). Catalysed by D-3-phosphoglycerate dehydrogenase / 2-oxoglutarate reductase: WY02_02255.
D-Ribose 5-phosphate <=> 5-Phospho-alpha-D-ribose 1-diphosphate. ATP + D-Ribose 5-phosphate <=> AMP + 5-Phospho-alpha-D-ribose 1-diphosphate (R01049, EC 2.7.6.1). Catalysed by ribose-phosphate pyrophosphokinase: WY02_20500.
Hydrogen sulfide + O-Acetyl-L-serine <=> Acetate + L-Cysteine. O-Acetyl-L-serine + Hydrogen sulfide <=> L-Cysteine + Acetate (R00897, EC 2.5.1.47). Catalysed by cysteine synthase: WY02_22580.
L-Serine <=> 5,10-Methylenetetrahydromethanopterin. L-Serine + 5,6,7,8-Tetrahydromethanopterin <=> 5,10-Methylenetetrahydromethanopterin + Glycine + H2O (R09099, EC 2.1.2.1). Catalysed by glycine hydroxymethyltransferase: WY02_10870.
